# Novobiocin biosynthesis - Escherichia coli O44:H18 042 (EAEC)
KEGG pathway elo00401
Organism: Escherichia coli O44:H18 042 (EAEC) (Prokaryotes > Bacteria > Enterobacteria > Escherichia)
Genes are placed on KEGG's reference pathway by orthology. The organism may not use every step.
Class: Metabolism > Biosynthesis of other secondary metabolites

Reactions
* L-Tyrosine <=> 3-(4-Hydroxyphenyl)pyruvate. L-Tyrosine + 2-Oxoglutarate <=> 3-(4-Hydroxyphenyl)pyruvate + L-Glutamate (R00734, EC 2.6.1.1, 2.6.1.57, 2.6.1.9). Catalysed by aspartate aminotransferase: aspC (EC042_1019); histidinol-phosphate aminotransferase: hisC (EC042_2264); aromatic-amino-acid transaminase: tyrB (EC042_4422).
* Prephenate => 3-(4-Hydroxyphenyl)pyruvate. Prephenate + NAD+ <=> 3-(4-Hydroxyphenyl)pyruvate + CO2 + NADH + H+ (R01728, EC 1.3.1.12). Catalysed by chorismate mutase / prephenate dehydrogenase: tyrA (EC042_2800).
